D-Glutamine and D-glutamate metabolism in Photobacterium profundum SS9
Subsystem of KBase model GCF_000196255.1, a genome-scale metabolic model of Photobacterium profundum SS9. It holds 3 reactions and 4 genes.
The model file names no subsystems; reactions are grouped by the subsystem or pathway that their identifiers have in BiGG, VMH, KEGG or MetaCyc, so a group may be only a fragment of its pathway.

reaction | equation | compartment | EC | gene rule | PMID
UDP-N-acetylmuramate:L-alanine ligase (ADP-forming) | ATP + L-Alanine + UDP-MurNAc -> ADP + Phosphate + H+ + UDP-N-acetylmuramoyl-L-alanine | cytosol | 6.3.2.8 | PBPR_RS16340 | -
UDP-N-acetylmuramoyl-L-alanine:D-glutamate ligase(ADP-forming) | ATP + D-Glutamate + UDP-N-acetylmuramoyl-L-alanine -> ADP + Phosphate + H+ + UDP-N-acetylmuramoyl-L-alanyl-D-glutamate | cytosol | 6.3.2.9 | PBPR_RS16355 | -
glutamate racemase | L-Glutamate <-> D-Glutamate | cytosol | 5.1.1.3 | PBPR_RS27925 and PBPR_RS17565 | -

Genes: PBPR_RS16340, PBPR_RS16355, PBPR_RS27925, PBPR_RS17565